sucrose degradation II (sucrose synthase) in Isoalcanivorax pacificus
Subsystem of Alcanivorax-pacificus (paromita98/RECONSTRUCTION-OF-GENOME-SCALE-METABOLIC-MODEL), a genome-scale metabolic model of Isoalcanivorax pacificus. It holds 10 reactions and 2 genes.

reaction | equation | compartment | EC | gene rule | PMID
UTP:alpha-D-glucose-1-phosphate uridylyltransferase | UTP + Glucose-1-phosphate <-> PPi + UDP-glucose | cytosol | 2.7.7.64, 2.7.7.9 | NZ_CP004387_1_2324552_2323692 | -
alpha-D-Glucose 1-phosphate 1,6-phosphomutase | Glucose-1-phosphate <-> D-glucose-6-phosphate | cytosol | 5.4.2.2, 2.7.5.1 | - | -
D-glucose-6-phosphate aldose-ketose-isomerase | D-glucose-6-phosphate <-> D-fructose-6-phosphate | cytosol | 5.3.1.9 | NZ_CP004387_1_2322326_2320737 | -
beta-D-Glucose 6-phosphate ketol-isomerase | beta-D-Glucose 6-phosphate <-> D-fructose-6-phosphate | cytosol | 5.3.1.9 | NZ_CP004387_1_2322326_2320737 | -
alpha-D-Glucose 6-phosphate ketol-isomerase | D-glucose-6-phosphate <-> beta-D-Glucose 6-phosphate | cytosol | 5.3.1.9 | NZ_CP004387_1_2322326_2320737 | -
alpha-D-glucose 1,6-phosphomutase | Glucose-1-phosphate <-> beta-D-Glucose 6-phosphate | cytosol | 5.4.2.2, 2.7.5.1 | - | -
D-Ribose 1,5-phosphomutase | Ribose 1-phosphate <-> ribose-5-phosphate | cytosol | 5.4.2.2, 2.7.5.1 | - | -
alpha-D-Hexose 1-phosphate 1,6-phosphomutase | alpha-D-Hexose 1-phosphate <-> alpha-D-Hexose 6-phosphate | cytosol | 5.4.2.2, 2.7.5.1 | - | -
D-Ribose 1,5-phosphomutase | Ribose 1-phosphate <-> alpha-D-Ribose 5-phosphate | cytosol | 5.4.2.2, 2.7.5.1 | - | -
alpha-D-Glucose 6-phosphate ketol-isomerase | 6-O-phosphonato-alpha-D-glucopyranose <-> 6-O-phosphonato-beta-D-fructofuranose | cytosol | 5.3.1.9 | NZ_CP004387_1_2322326_2320737 | -